AGORA2 Desulfitobacterium hafniense Y51: Vitamin B2 metabolism
Organism: Desulfitobacterium hafniense Y51
10 reactions and 9 genes.

1. 3,4-Dihydroxy-2-butanone-4-phosphate synthase (DB4PS), EC 4.1.99.12
   D-ribulose 5-phosphate(2-) → 3,4-dihydroxy-2-butanone 4-phosphate + Formate + H+  (cytosol)
   Genes: DSY_RS08855 and DSY_RS08855
   MetaNetX MNXR26412

2. riboflavin synthase (RBFSa), EC 2.5.1.9
   4-(1-D-Ribitylamino)-5-aminouracil + 3,4-dihydroxy-2-butanone 4-phosphate → 6,7-Dimethyl-8-(1-D-ribityl)lumazine + 2 H2O + phosphate  (cytosol)
   Genes: DSY_RS08860
   MetaNetX MNXR82301

3. riboflavin synthase (RBFSb), EC 2.5.1.9
   2 6,7-Dimethyl-8-(1-D-ribityl)lumazine → 4-(1-D-Ribitylamino)-5-aminouracil + Riboflavin  (cytosol)
   Genes: DSY_RS08850
   MetaNetX MNXR84099

4. Riboflavin Kinase (RBFK), EC 2.7.1.26
   ATP + Riboflavin → ADP + FMN + H+  (cytosol)
   Genes: DSY_RS13515 and DSY_RS13515
   KEGG R00549; MetaNetX MNXR103429

5. FMN Adenylyltransferase (FMNAT), EC 2.7.7.2
   ATP + FMN + H+ → FAD + Diphosphate  (cytosol)
   Genes: DSY_RS13515 and DSY_RS13515
   Rhea 17240; KEGG R00161; MetaNetX MNXR95501

6. Ferroxidase (FERO), EC 1.16.3.1
   4 Fe2+ + 4 H+ + O2 → 4 Fe3+ + 2 H2O  (cytosol)
   Genes: DSY_RS06250
   MetaNetX MNXR2250

7. GTP cyclohydrolase II (GTPCII), EC 3.5.4.25
   GTP + 3 H2O → 2,5-Diamino-6-hydroxy-4-(5-phosphoribosylamino)-pyrimidine + Formate + 2 H+ + Diphosphate  (cytosol)
   Genes: DSY_RS08855
   MetaNetX MNXR2835

8. diaminohydroxyphosphoribosylaminopyrimidine deaminase (DHPPDA), EC 3.5.4.26
   2,5-Diamino-6-hydroxy-4-(5-phosphoribosylamino)-pyrimidine + H2O + H+ → 5-Amino-6-(5-phosphoribosylamino)uracil + Ammonium  (cytosol)
   Genes: DSY_RS08845 and DSY_RS08845
   MetaNetX MNXR82287

9. 5-amino-6-(5-phosphoribosylamino)uracil reductase (APRAUR), EC 1.1.1.193
   5-Amino-6-(5-phosphoribosylamino)uracil + H+ + NADPH → 5-Amino-6-(5-phosphoribitylamino)uracil + NADP+  (cytosol)
   Genes: DSY_RS08845
   MetaNetX MNXR745

10. GTP diphosphokinase (GTPDPK), EC 2.7.6.5
   ATP + GTP → AMP + Guanosine 3-diphosphate 5-triphosphate + H+  (cytosol)
   Genes: DSY_RS13175 or (DSY_RS06710 or DSY_RS20230)
   MetaNetX MNXR69192